One subsystem of 546.470 (emmamglass/ProbioticsAndWomensHealth), a genome-scale metabolic model of Citrobacter freundii: 33 reactions and 48 genes.
The model file names no subsystems; reactions are grouped by the subsystem or pathway that their identifiers have in BiGG, VMH, KEGG or MetaCyc, so a group may be only a fragment of its pathway.
The model names genes by KEGG entries, such as cbra:A6J81_13435. These are probably homologs, not this organism's own genes.

- L-Homoserine + NAD <=> NADH + H+ + L-Aspartate4-semialdehyde in the cytosol. Homoserine Dehydrogenase (EC 1.1.1.3), encoded by cbra:A6J81_13435 or cyo:CD187_22970.
- L-Aspartate4-semialdehyde + L-Glutamate <=> L-2,4-Diaminobutyrate + 2-Oxoglutarate in the cytosol. L-2,4-diaminobutyrate:2-oxoglutarate 4-aminotransferase (EC 2.6.1.-, 2.6.1.76), encoded by cfd:CFNIH1_19565.
- phosphoserine + 2-Oxoglutarate <=> 3-Phosphonooxypyruvate + L-Glutamate in the cytosol. 3Php Transaminase (EC 2.6.1.52), encoded by cfq:C2U38_08640.
- NAD + 3-Phosphoglycerate <=> NADH + H+ + 3-Phosphonooxypyruvate in the cytosol. Phosphoglycerate Dehydrogenase (EC 1.1.1.95), encoded by cif:AL515_19105.
- H+ + L-2,4-Diaminobutyrate => 1,3-Propanediamine + CO2 in the cytosol. L-2,4-diaminobutanoate carboxy-lyase (EC 4.1.1.86), encoded by cfq:C2U38_10820.
- H2O + (2S)-2-acetamido-4-aminobutanoate <=> Acetate + L-2,4-Diaminobutyrate in the cytosol. N2-acetyl-L-2,4-diaminobutanoate amidohydrolase (EC 3.5.1.-, 3.5.1.125), encoded by daa:AKL17_0185.
- NADP + L-Homoserine <=> NADPH + H+ + L-Aspartate4-semialdehyde in the cytosol. Homoserine Dehydrogenase (EC 1.1.1.3), encoded by cbra:A6J81_13435 or cyo:CD187_22970.
- NADPH + H+ + 4-Phospho-L-aspartate <=> NADP + Phosphate + L-Aspartate4-semialdehyde in the cytosol. Aspartate-Semialdehyde Dehydrogenase (EC 1.2.1.11), encoded by vtu:IX91_04575 or cpar:CUC49_17675 or kci:CKCE_0405.
- ATP + L-Aspartate <=> 4-Phospho-L-aspartate + ADP in the cytosol. Aspartate Kinase (EC 2.7.2.4), encoded by cbra:A6J81_13435 or cyo:CD187_22970 or cpot:FOB25_22060 or cpar:CUC49_20850.
- NADP + Glycerate <=> Hydroxypyruvate + NADPH + H+ in the cytosol. D-Glycerate Dehydrogenase (EC 1.1.1.79, 1.1.1.81), encoded by cfq:C2U38_09185 or cbra:A6J81_18180.
- NAD + Glycerate <=> NADH + H+ + Hydroxypyruvate in the cytosol. D-Glycerate Dehydrogenase (EC 1.1.1.26, 1.1.1.29, 1.1.1.81), encoded by cfq:C2U38_09185 or cbra:A6J81_18180.
- Aminoacetone + H2O + O2 => NH3 + H2O2 + 2-Oxopropanal in the cytosol. Aminoacetone:Oxygen Oxidoreductase(Deaminating) (EC 1.4.3.21, 1.4.3.4), encoded by sen:SACE_4854.
- ATP + L-Homoserine => ADP + H+ + O-Phospho-L-homoserine in the cytosol. ATP:L-homoserine O-phosphotransferase (EC 2.7.1.39), encoded by hol:HORIV_56800 or cyo:CD187_20520.
- O-Phospho-L-homoserine + H2O => L-Threonine + Phosphate in the cytosol. O-Phospho-L-homoserine phospho-lyase (adding water) (EC 4.2.3.1, 4.2.99.2), encoded by cyo:CD187_20515 or chyo:CHH_0674.
- L-Threonine => NH3 + 2-Oxobutyrate in the cytosol. L-serine dehydratase (EC 4.3.1.19), encoded by pbf:CFX0092_A0351 or cif:AL515_20465 or cfd:CFNIH1_03995 or mtua:CSH63_19600.
- L-Threonine <=> Glycine + Acetaldehyde in the cytosol. Threonine Aldolase (EC 4.1.2.5), encoded by cif:AL515_09540.
- Acetyl-CoA + Glycine <=> L-2-Amino-acetoacetate + CoA in the cytosol. Acetyl-Coa:Glycine C-Acetyltransferase (EC 2.3.1.29), encoded by cyo:CD187_00605.
- NAD + L-Threonine <=> NADH + H+ + L-2-Amino-acetoacetate in the cytosol. L-Threonine:NAD+ oxidoreductase (EC 1.1.1.103), encoded by cbra:A6J81_17855.
- L-Serine + Tetrahydrofolate <=> 5-10-Methylenetetrahydrofolate + H2O + Glycine in the cytosol. 5,10-Methylenetetrahydrofolate:glycine hydroxymethyltransferase (EC 2.1.2.1), encoded by cif:AL515_17235 or aji:C0Z10_10315.
- L-Allothreonine <=> Glycine + Acetaldehyde in the cytosol. Rxn0-5234.M.Chlamyexp.L-Allo-Threonine (EC 4.1.2.48, 4.1.2.49, 4.1.2.5), encoded by cif:AL515_09540.
- Glycine + H+ + Lipoylprotein <=> CO2 + S-Aminomethyldihydrolipoylprotein in the cytosol. Glycine-Cleavage Complex (Lipoylprotein), Mitochondrial (EC 1.4.4.2), encoded by cif:AL515_19055.
- S-Aminomethyldihydrolipoylprotein + Tetrahydrofolate <=> Dihydrolipolprotein + NH3 + 5-10-Methylenetetrahydrofolate in the cytosol. S-Aminomethyldihydrolipoylprotein:(6S)-Tetrahydrofolate Aminomethyltransferase (Ammonia-Forming) (EC 2.1.2.10), encoded by mym:A176_000558 or cbra:A6J81_21550.
- NAD + Dihydrolipolprotein <=> Lipoylprotein + NADH + H+ in the cytosol. dihydrolipoylprotein:NAD+ oxidoreductase (EC 1.8.1.4), encoded by cfd:CFNIH1_10285.
- Creatine + H2O => Sarcosine + Urea in the cytosol. Creatine amidinohydrolase (EC 3.5.3.3), encoded by mey:TM49_10610.
- H2O + O2 + Sarcosine => H2O2 + Glycine + Formaldehyde in the cytosol. SARCOX-RXN (EC 1.5.3.1), encoded by rga:RGR602_PC01436.
- H2O + phosphoserine => Phosphate + L-Serine in the cytosol. L-O-Phosphoserine phosphohydrolase (EC 3.1.3.3), encoded by eec:EcWSU1_00607 or cyo:CD187_20610.
- L-Serine + CDP-diacylglycerol <=> ps_BS + CMP + H+ in the cytosol. Cdp-Diacylglycerol:L-Serine 3-Phosphatidyltransferase (EC 2.7.8.8), encoded by cbra:A6J81_23425.
- L-Serine => NH3 + Pyruvate in the cytosol. L-Serine Ammonia-Lyase (EC 4.2.1.13, 4.3.1.17, 4.3.1.19), encoded by cif:AL515_20440 or cyo:CD187_10145 or pbf:CFX0092_A0351 or cyo:CD187_04880 or cif:AL515_20465 or cfd:CFNIH1_03995 or mtua:CSH63_19600.
- L-Serine + Indoleglycerol phosphate <=> H2O + L-Tryptophan + Glyceraldehyde3-phosphate in the cytosol. Tryptophan Synthase (EC 4.2.1.20), encoded by sof:NCTC11214_01007 or cpot:FOB25_22390 or cyo:CD187_10860 or eno:ECENHK_02755.
- Ectoine + H2O <=> (2S)-2-acetamido-4-aminobutanoate in the cytosol. R09800 (EC 3.5.4.44), encoded by hmn:HM131_02830 or hel:HELO_3665.
- Betaine aldehyde + H2O + NAD <=> BET + NADH + 2 H+ in the cytosol. Betaine-Aldehyde Dehydrogenase (EC 1.2.1.8), encoded by cpot:FOB25_00855.
- H2O + NADP + Betaine aldehyde <=> NADPH + 2 H+ + BET in the cytosol. P-Cumic Alcohol:Nadp+ Oxidoreductase (EC 1.2.1.8), encoded by cpot:FOB25_00855.
- D-Serine => NH3 + Pyruvate in the cytosol. D-Serine Ammonia-Lyase (EC 4.3.1.18), encoded by cif:AL515_01185.

Subsystem: Glycine, serine and threonine metabolism